Organism: Bos taurus
Category: Metabolic

Summary
A triglyceride (TG, triacylglycerol, TAG, or triacylglyceride) is an ester derived from glycerol and three fatty acids. Triglycerides are the main constituents of body fat in humans and other animals, as well as vegetable fat. They are also present in the blood to enable the bidirectional transference of adipose fat and blood glucose from the liver, and are a major component of human skin oils (Wikipedia). De novo biosynthesis of triglycerides is also known as the phosphatidic acid pathway, and it is mainly associated with the liver and adipose tissue. All membrane-localized enzymes are coloured dark green in the image. First, dihydroxyacetone phosphate (or glycerone phosphate) from glycolysis is used by the cytosolic enzyme glycerol-3-phosphate dehydrogenase [NAD(+)] to synthesize sn-glycerol 3-phosphate. Second, the mitochondrial outer membrane enzyme glycerol-3-phosphate acyltransferase esterifies an acyl-group to the sn-1 position of sn-glycerol 3-phosphate to form 1-acyl-sn-glycerol 3-phosphate (lysophosphatidic acid or LPA). The next three steps are localized to the endoplasmic reticulum membrane. The enzyme 1-acyl-sn-glycerol-3-phosphate acyltransferase converts LPA into phosphatidic acid (1,2-diacyl-sn-glycerol 3-phosphate) by esterifying an acyl-group to the sn-2 position of the glycerol backbone. Next, magnesium-dependent phosphatidate phosphatase catalyzes the conversion of phosphatidic acid into diacylglycerol. Last, the enzyme diacylglycerol O-acyltransferase synthesizes triacylglycerol from diacylglycerol and a fatty acyl-CoA.

Proteins
Glycerol-3-phosphate dehydrogenase [NAD(+)], cytoplasmic (GPD1, Q5EA88); Dihydroxyacetone phosphate acyltransferase (GNPAT, A4IF87); Lipin 1 (LPIN1, E1BPE8); Diacylglycerol O-acyltransferase 1 (DGAT1, Q8MK44); 1-acyl-sn-glycerol-3-phosphate acyltransferase alpha (AGPAT1, Q95JH2)

Metabolites
Anteisopentadecanoyl-CoA; Coenzyme A; DG(i-21:0/17:0/0:0); Dihydroxyacetone phosphate; Glycerol 3-phosphate; Heptadecanoyl-CoA; Hydrogen Ion; Isoheneicosanoyl-CoA; LPA(i-21:0/0:0); NAD; NADH; PA(i-21:0/17:0); Phosphate; TG(i-21:0/17:0/a-15:0); Water

Reactions
1. NADH + Dihydroxyacetone phosphate + Hydrogen Ion => NAD + Glycerol 3-phosphate; catalyst: Glycerol-3-phosphate dehydrogenase [NAD(+)], cytoplasmic (GPD1)
2. Isoheneicosanoyl-CoA + Glycerol 3-phosphate => Coenzyme A + LPA(i-21:0/0:0); catalyst: Dihydroxyacetone phosphate acyltransferase (GNPAT)
3. Transport: LPA(i-21:0/0:0) [Mitochondrial Outer Membrane] => LPA(i-21:0/0:0) [Endoplasmic Reticulum Membrane]
4. Heptadecanoyl-CoA + LPA(i-21:0/0:0) => Coenzyme A + PA(i-21:0/17:0); catalyst: 1-acyl-sn-glycerol-3-phosphate acyltransferase alpha (AGPAT1)
5. Water + PA(i-21:0/17:0) => DG(i-21:0/17:0/0:0) + Phosphate; catalyst: Lipin 1 (LPIN1)
6. Anteisopentadecanoyl-CoA + DG(i-21:0/17:0/0:0) => Coenzyme A + TG(i-21:0/17:0/a-15:0); catalyst: Diacylglycerol O-acyltransferase 1 (DGAT1)

Linked pathways
Glycolysis via Dihydroxyacetone phosphate

Pathway: De Novo Triacylglycerol Biosynthesis TG(i-21:0/17:0/a-15:0) (SMP0111364, PW112407)